MetaCyc:trans-zeatin biosynthesis in an organism or community that the file does not name
Subsystem of Model Exported from COBRA Toolbox (emilpaulitz/PCM), a genome-scale metabolic model of an organism or community that the file does not name. It holds 3 reactions and 1 gene.

1. 2-isopentenyl-diphosphate:AMP delta2-isopentenyltransferase, EC 2.5.1.27
   Adenosine 5-monophosphate + 2 H+, proton + Dimethylallyl_diphosphate + 0.447731 prot_standard → Diphosphate, Pyrophosphate + N6-Prenyladenosine 5'-phosphate  (chloroplast)

2. dimethylallyl-diphosphate:ATP dimethylallyltransferase, EC 2.5.1.112
   Adenosine 5-triphosphate + 4 H+, proton + Dimethylallyl_diphosphate + 0.974479 prot_G00093 → Diphosphate, Pyrophosphate + N6-Prenyladenosine 5'-triphosphate  (chloroplast)
   Genes: ATShahdara_1G33100

3. dimethylallyl-diphosphate:ADP dimethylallyltransferase, EC 2.5.1.112
   Adenosine 5-diphosphate + 3 H+, proton + Dimethylallyl_diphosphate + 0.910189 prot_G00093 → Diphosphate, Pyrophosphate + N6-Prenyladenosine 5'-diphosphate  (chloroplast)
   Genes: ATShahdara_1G33100